One subsystem of Published model iAbaylyiV4, a genome-scale metabolic model of Acinetobacter baylyi ADP1: 1 reaction and 1 gene.
The model file names no subsystems; reactions are grouped by the subsystem or pathway that their identifiers have in BiGG, VMH, KEGG or MetaCyc, so a group may be only a fragment of its pathway.

1. dihydrodipicolinate reductase
   2,3-dihydrodipicolinate + nadph => tetrahydrodipicolinate + nadp  (cytosol)
   Genes: dapB

Subsystem: Lysine biosynthesis